Vitamin B12 metabolism in Klebsiella pneumoniae VAKPC297
Subsystem of AGORA2 Klebsiella pneumoniae VAKPC297, a genome-scale metabolic model of Klebsiella pneumoniae VAKPC297, version 2.01. It holds 38 reactions and 36 genes.
Reactions are grouped by the subsystem they have in other AGORA2 strains.

- ATP + Cobinamide + H+ ⇌ Adenosyl cobinamide + triphosphate(5-) in the cytoplasm. Cobinamide adenyltransferase (EC 2.5.1.17), encoded by HK45_RS08915. MetaNetX MNXR81868.
- adenosyl-cobyric acid + 1-Aminopropan-2-ol ⇌ Adenosyl cobinamide + H2O in the cytoplasm. adenosylcobinamide amidohydrolase (EC 3.5.1.90), encoded by WP_002898593.1. MetaNetX MNXR81558.
- Adenosyl cobinamide + ATP → Adenosyl cobinamide phosphate + ADP + H+ in the cytoplasm. Adenosyl cobinamide kinase (EC 2.7.1.156), encoded by HK45_RS19675 or WP_002912697.1 or HK45_RS18210 or WP_002888368.1. MetaNetX MNXR81559.
- Adenosyl cobinamide phosphate + GTP + H+ → Adenosine-GDP-cobinamide + Diphosphate in the cytoplasm. Adenosyl cobinamide phosphate guanyltransferase (EC 2.7.1.156), encoded by 1284831.3.1501_35.peg. MetaNetX MNXR356.
- Adenosine-GDP-cobinamide + N1-(alpha-D-ribosyl)-5,6-dimethylbenzimidazole → Adenosylcobalamin + GMP + H+ in the cytoplasm. Adenosylcobalamin 5-phosphate synthase (EC 3.1.3.73), encoded by 1284831.3.2370_37.peg. MetaNetX MNXR81563.
- ATP + Cob(I)alamin + H+ ⇌ Adenosylcobalamin + triphosphate(5-) in the cytoplasm. cob(I)alamin adenosyltransferase (EC 2.5.1.17), no gene assigned. MetaNetX MNXR81874.
- Adenosyl cobinamide + GTP → Adenosyl cobinamide phosphate + GDP + H+ in the cytoplasm. Adenosyl cobinamide kinase (GTP) (EC 2.7.1.156), encoded by HK45_RS19675 or WP_002912697.1 or HK45_RS18210 or WP_002888368.1. MetaNetX MNXR85460.
- 2 Cob(I)alamin + H+ + NAD+ ⇌ 2 Cob(II)alamin + NADH in the cytoplasm. NADH cobIIalamin oxidoreductase (EC 1.16.1.4), encoded by HK45_RS19505. MetaNetX MNXR84736.
- S-Adenosyl-L-methionine + cobalt-precorrin 3 → S-Adenosyl-L-homocysteine + cobalt-precorrin 4 in the cytoplasm. precorrin-3B C17-methyltransferase (EC 2.1.1.131), encoded by 1284831.3.1510_9.peg or 1284831.3.1511_9.peg. MetaNetX MNXR68567.
- S-Adenosyl-L-methionine + Precorrin 1 ⇌ S-Adenosyl-L-homocysteine + dihydrosirohydrochlorin in the cytoplasm. S adenosyl L methionine precorrin 1 C methyltransferase, encoded by HK45_RS07030 or HK45_RS05925. MetaNetX MNXR6043.
- S-Adenosyl-L-methionine + Uroporphyrinogen III ⇌ S-Adenosyl-L-homocysteine + H+ + Precorrin 1 in the cytoplasm. S adenosyl L methionine uroporphyrinogen III C methyltransferase, encoded by HK45_RS05925 or HK45_RS07030. MetaNetX MNXR5475.
- S-Adenosyl-L-methionine + dihydrosirohydrochlorin → S-Adenosyl-L-homocysteine + H+ + Precorrin 3 A in the cytoplasm. precorrin-2 C20-methyltransferase (EC 2.1.1.130), encoded by 1284831.3.1507.peg. MetaNetX MNXR4115.
- dihydrosirohydrochlorin + NAD+ → H+ + NADH + sirohydrochlorin in the cytoplasm. sirohydrochlorin dehydrogenase (NAD) (EC 1.3.1.76, 2.1.1.107), encoded by 1284831.3.4070_1_2.peg or 1284831.3.4070_1_2.peg or 1284831.3.4294_1.peg or 1284831.3.4294_1.peg. MetaNetX MNXR69898.
- Co2+ + sirohydrochlorin → cobalt-precorrin 2 + H+ in the cytoplasm. sirohydrochlorin cobaltochelatase, irreversible (EC 4.99.1.3), encoded by 1284831.3.1508_3.peg. MetaNetX MNXR85382.
- Fe2+ + sirohydrochlorin → 3 H+ + Siroheme in the cytoplasm. sirohydrochlorin ferrochelatase (EC 2.1.1.107, 1.3.1.76, 4.99.1.4), encoded by HK45_RS05925 or HK45_RS19640 or HK45_RS07030. MetaNetX MNXR69900.
- S-Adenosyl-L-methionine + cobalt-precorrin 4 → S-Adenosyl-L-homocysteine + cobalt-precorrin 5 + H+ in the cytoplasm. precorrin-4 C11-methyltransferase (EC 2.1.1.133), no gene assigned. MetaNetX MNXR68568.
- S-Adenosyl-L-methionine + cobalt-precorrin 5 + H2O → Acetaldehyde + S-Adenosyl-L-homocysteine + cobalt-precorrin 6 + H+ in the cytoplasm. precorrin-5 C1-methyltransferase (EC 2.1.1.-), no gene assigned. MetaNetX MNXR68569.
- cobalt-precorrin 6 + H+ + NADPH → cobalt-dihydro-precorrin 6 + NADP+ in the cytoplasm. precorrin-6A reductase (EC 1.3.1.54), encoded by 1284831.3.1509_15.peg. MetaNetX MNXR82030.
- 2 S-Adenosyl-L-methionine + cobalt-dihydro-precorrin 6 → 2 S-Adenosyl-L-homocysteine + CO2 + cobalt-precorrin 8 + H+ in the cytoplasm. precorrin-6Y C5,15-methyltransferase (decarboxylating) (EC 2.1.1.132), encoded by 1284831.3.1514_21.peg. MetaNetX MNXR71639.
- cobalt-precorrin 8 ⇌ Cobyrinate in the cytoplasm. precorrin-8X methylmutase (EC 5.4.1.2), encoded by 1284831.3.1516_24.peg. MetaNetX MNXR82041.
- 2 ATP + Cobyrinate + 2 L-glutamine + H2O → 2 ADP + Cob(II)yrinate a,c diamide + 2 L-glutamate + H+ + Diphosphate in the cytoplasm. Cob(II)yrinate a,c-diamide synthase (glutamine-hydrolysing) (EC 6.3.1.-), encoded by 1284831.3.1518_27.peg. MetaNetX MNXR82083.
- 2 Cob(II)yrinate a,c diamide + NADH → 2 Cob(I)yrinate a,c diamide + H+ + NAD+ in the cytoplasm. cob(II)yrinic acid a,c-diamide reductase (EC 1.16.8.1), no gene assigned. MetaNetX MNXR71302.
- ATP + Cob(I)yrinate a,c diamide + H+ → Adenosyl cobyrinate diamide + triphosphate(5-) in the cytoplasm. cob(I)yrinic acid a,c-diamide adenosyltransferase (EC 2.5.1.17), encoded by 1284831.3.1534_30.peg or 1284831.3.2040_30.peg or 1284831.3.3694_31.peg. MetaNetX MNXR82082.
- Adenosyl cobyrinate diamide + 4 ATP + 4 L-glutamine + 4 H2O → adenosyl-cobyric acid + 4 ADP + 4 L-glutamate + 4 H+ + 4 phosphate in the cytoplasm. adenosylcobyric acid synthase (glutamine-hydrolysing) (EC 6.3.5.10), encoded by 1284831.3.1502.peg. MetaNetX MNXR81554.
- adenosyl-cobyric acid + 1-Aminopropan-2-ol + ATP → Adenosyl cobinamide + ADP + H+ + phosphate in the cytoplasm. adenosylcobinamide-phosphate synthase (EC 6.3.1.10), encoded by 1284831.3.4810.peg. MetaNetX MNXR81553.
- adenosyl-cobyric acid + D-1-Aminopropan-2-ol O-phosphate + ATP → Adenosyl cobinamide phosphate + ADP + H+ + phosphate in the cytoplasm. adenosylcobinamide-phosphate synthase (EC 6.3.1.10), encoded by 1284831.3.1517_33.peg. MetaNetX MNXR469.
- S-Adenosyl-L-methionine + Cobalt-precorrin-5b → S-Adenosyl-L-homocysteine + cobalt-precorrin 6 in the cytoplasm. Precorrin-5 C1-methyltransferase, step 2, encoded by 1284831.3.1515_13.peg. MetaNetX MNXR71638.
- 2 S-Adenosyl-L-methionine + Coproporphyrinogen III → 2 CO2 + 2 5-Deoxyadenosine + 2 L-methionine + Protoporphyrinogen IX in the cytoplasm. Oxygen Independent coproporphyrinogen-III oxidase (EC 1.3.99.22), encoded by HK45_RS22610. MetaNetX MNXR1273.
- 3 Fumarate + Protoporphyrinogen IX → Protoporphyrin + 3 Succinate in the cytoplasm. protoporphyrinogen oxidase (anaerobic) (EC 1.3.3.4), encoded by HK45_RS21180. MetaNetX MNXR69778.
- ATP + L-threonine → ADP + H+ + L-Threonine O-3-phosphate in the cytoplasm. L threonine kinase (EC 2.7.1.177), no gene assigned. MetaNetX MNXR27465.
- H+ + L-Threonine O-3-phosphate → D-1-Aminopropan-2-ol O-phosphate + CO2 in the cytoplasm. threonine-phosphate decarboxylase (EC 4.1.1.81), encoded by 1284831.3.1543.peg. MetaNetX MNXR5061.
- S-Adenosyl-L-methionine + Precorrin 3B → S-Adenosyl-L-homocysteine + 3 H+ + Precorrin 4 in the cytoplasm. precorrin-3B C17-methyltransferase (EC 2.1.1.131), encoded by 1284831.3.1510_9.peg or 1284831.3.1511_9.peg. MetaNetX MNXR4114.
- S-Adenosyl-L-methionine + Precorrin 4 → S-Adenosyl-L-homocysteine + H+ + Precorrin 5 in the cytoplasm. precorrin-4 C11-methyltransferase (EC 2.1.1.133), encoded by 1284831.3.1512.peg. MetaNetX MNXR4113.
- H+ + NADPH + Precorrin 6A → NADP+ + Precorrin 6B in the cytoplasm. precorrin-6A reductase (EC 1.3.1.54), encoded by 1284831.3.1509_15.peg. MetaNetX MNXR83575.
- 2 S-Adenosyl-L-methionine + Precorrin 6B → 2 S-Adenosyl-L-homocysteine + CO2 + 2 H+ + Precorrin 8 in the cytoplasm. precorrin-6Y C5,15-methyltransferase (decarboxylating) (EC 2.1.1.132), encoded by 1284831.3.1513_17.peg. MetaNetX MNXR82040.
- H+ + Precorrin 8 → Hydrogenobyrinate in the cytoplasm. precorrin-8X methylmutase (EC 5.4.1.2), encoded by 1284831.3.1516_24.peg. MetaNetX MNXR83577.
- 2 ATP + 2 L-glutamine + H2O + Hydrogenobyrinate → 2 ADP + 2 L-glutamate + H+ + Hydrogenobyrinate a,c diamide + Diphosphate in the cytoplasm. Hydrogenobyrinate  <=> Hydrogenobyrinate a,c diamide (EC 6.3.5.9, 6.3.5.11), encoded by 1284831.3.1518_27.peg. MetaNetX MNXR69835.
- N1-(5-Phospho-alpha-D-ribosyl)-5,6-dimethylbenzimidazole + H2O → phosphate + N1-(alpha-D-ribosyl)-5,6-dimethylbenzimidazole in the cytoplasm. alpha-ribazole 5-phosphate phosphatase (EC 3.1.3.-), encoded by HK45_RS08195 or WP_002894359.1. MetaNetX MNXR4671.

Genes: 1284831.3.1501_35.peg, WP_002898593.1, 1284831.3.4810.peg, 1284831.3.1517_33.peg, 1284831.3.1502.peg, HK45_RS19675, WP_002912697.1, HK45_RS18210, WP_002888368.1, 1284831.3.2370_37.peg, HK45_RS08915, HK45_RS19505, 1284831.3.1510_9.peg, 1284831.3.1511_9.peg, 1284831.3.1515_13.peg, 1284831.3.1514_21.peg, 1284831.3.1509_15.peg, 1284831.3.1516_24.peg, HK45_RS22610, 1284831.3.1534_30.peg, 1284831.3.2040_30.peg, 1284831.3.3694_31.peg, 1284831.3.1518_27.peg, HK45_RS07030, HK45_RS05925, 1284831.3.1512.peg, 1284831.3.1507.peg, 1284831.3.1513_17.peg, HK45_RS21180, HK45_RS08195, WP_002894359.1, 1284831.3.1508_3.peg, 1284831.3.4070_1_2.peg, 1284831.3.4294_1.peg, HK45_RS19640, 1284831.3.1543.peg